# Acarbose and validamycin biosynthesis - Klebsiella michiganensis M1
KEGG pathway kom00525
Organism: Klebsiella michiganensis M1 (Prokaryotes > Bacteria > Enterobacteria > Klebsiella)
Genes are placed on KEGG's reference pathway by orthology. The organism may not use every step.
Class: Metabolism > Biosynthesis of other secondary metabolites

Reactions
  D-Glucose 1-phosphate => dTDP-glucose. dTTP + D-Glucose 1-phosphate <=> Diphosphate + dTDP-glucose (R02328, EC 2.7.7.24). Catalysed by glucose-1-phosphate thymidylyltransferase: HR38_06155.
  dTDP-glucose => dTDP-4-oxo-6-deoxy-D-glucose. dTDP-glucose <=> dTDP-4-oxo-6-deoxy-D-glucose + H2O (R06513, EC 4.2.1.46). Catalysed by dTDP-glucose 4,6-dehydratase: HR38_06150.
